# Microbial metabolism in diverse environments - Alteromonas sp. Mac2 (part 2 of 2)
KEGG pathway alz01120
Organism: Alteromonas sp. Mac2 (Prokaryotes > Bacteria > other Gammaproteobacteria > Alteromonas)
Genes are placed on KEGG's reference pathway by orthology. The organism may not use every step.

[Further reactions]
Porphobilinogen <=> Hydroxymethylbilane. 4 Porphobilinogen + H2O <=> Hydroxymethylbilane + 4 Ammonia (R00084, EC 2.5.1.61). Catalysed by hydroxymethylbilane synthase: AV940_00815.
Hydroxymethylbilane <=> Uroporphyrinogen III. Hydroxymethylbilane <=> Uroporphyrinogen III + H2O (R03165, EC 4.2.1.75). Catalysed by uroporphyrinogen-III synthase: AV940_00810.
Uroporphyrinogen III <=> Precorrin 2. 2 S-Adenosyl-L-methionine + Uroporphyrinogen III <=> 2 S-Adenosyl-L-homocysteine + Precorrin 2 (R03194, EC 2.1.1.107). Catalysed by uroporphyrin-III C-methyltransferase / precorrin-2 dehydrogenase / sirohydrochlorin ferrochelatase: AV940_03290; uroporphyrin-III C-methyltransferase: AV940_03460, AV940_11170; uroporphyrin-III C-methyltransferase: AV940_00805.
Precorrin 2 <=> Sirohydrochlorin. Precorrin 2 + NAD+ <=> Sirohydrochlorin + NADH + H+ (R03947, EC 1.3.1.76). Catalysed by uroporphyrin-III C-methyltransferase / precorrin-2 dehydrogenase / sirohydrochlorin ferrochelatase: AV940_03290.
Isocitrate <=> Glyoxylate. Isocitrate <=> Succinate + Glyoxylate (R00479, EC 4.1.3.1). Catalysed by isocitrate/methylisocitrate lyase: AV940_13445.
Isocitrate <=> 2-Oxoglutarate. Isocitrate + NAD+ <=> 2-Oxoglutarate + CO2 + NADH + H+ (R00709, EC 1.1.1.41). Catalysed by isocitrate dehydrogenase (NAD+): AV940_04765.
3-Phospho-D-glycerate <=> 3-Phosphonooxypyruvate. 3-Phospho-D-glycerate + NAD+ <=> 3-Phosphonooxypyruvate + NADH + H+ (R01513, EC 1.1.1.95). Catalysed by D-3-phosphoglycerate dehydrogenase / 2-oxoglutarate reductase: AV940_14875.
Glycerone phosphate <=> Methylglyoxal. Glycerone phosphate <=> Methylglyoxal + Orthophosphate (R01016, EC 4.2.3.3). Catalysed by methylglyoxal synthase: AV940_02205.
D-Ribose 5-phosphate <=> 5-Phospho-alpha-D-ribose 1-diphosphate. ATP + D-Ribose 5-phosphate <=> AMP + 5-Phospho-alpha-D-ribose 1-diphosphate (R01049, EC 2.7.6.1). Catalysed by ribose-phosphate pyrophosphokinase: AV940_07830.
Glutaconyl-1-CoA <=> Crotonoyl-CoA. Glutaconyl-1-CoA <=> Crotonoyl-CoA + CO2 (R03028, EC 1.3.8.6, 7.2.4.5). Catalysed by carboxybiotin decarboxylase: AV940_09535.
D-Lysine <=> 6-Amino-2-oxohexanoate. D-Lysine + 2-Oxo acid <=> 6-Amino-2-oxohexanoate + D-Amino acid (R02851, EC 2.6.1.21). Catalysed by D-alanine transaminase: AV940_06140.
L-Serine <=> O-Acetyl-L-serine. L-Serine + Acetyl-CoA <=> O-Acetyl-L-serine + CoA (R00586, EC 2.3.1.30). Catalysed by serine O-acetyltransferase: cysE (AV940_01060), AV940_07345, AV940_13315, AV940_13495.
Hydrogen sulfide + O-Acetyl-L-serine <=> Acetate + L-Cysteine. O-Acetyl-L-serine + Hydrogen sulfide <=> L-Cysteine + Acetate (R00897, EC 2.5.1.47). Catalysed by cysteine synthase: AV940_05975, AV940_17420.
L-Serine <=> 5,10-Methylenetetrahydromethanopterin. L-Serine + 5,6,7,8-Tetrahydromethanopterin <=> 5,10-Methylenetetrahydromethanopterin + Glycine + H2O (R09099, EC 2.1.2.1). Catalysed by glycine hydroxymethyltransferase: glyA.
2-Phospho-D-glycerate <=> 3-Phospho-D-glycerate (R01518, EC 5.4.2.11). Catalysed by 2,3-bisphosphoglycerate-dependent phosphoglycerate mutase: gpmA (AV940_01770).
alpha-D-Glucose 6-phosphate <=> beta-D-Fructose 6-phosphate (R02740, EC 5.3.1.9). Catalysed by glucose-6-phosphate isomerase: AV940_15280.
Homogentisate <=> 4-Maleylacetoacetate. Homogentisate + Oxygen <=> 4-Maleylacetoacetate (R02519, EC 1.13.11.5). Catalysed by homogentisate 1,2-dioxygenase: AV940_07640.
4-Maleylacetoacetate <=> 4-Fumarylacetoacetate (R03181, EC 5.2.1.2). Catalysed by maleylacetoacetate isomerase: AV940_09470.
4-Hydroxybenzoate <=> Phenol. 4-Hydroxybenzoate <=> Phenol + CO2 (R01238, EC 4.1.1.61). Catalysed by flavin prenyltransferase: AV940_01115.
S-(Hydroxymethyl)glutathione <=> S-Formylglutathione. S-(Hydroxymethyl)glutathione + NAD+ <=> S-Formylglutathione + NADH + H+ (R06983, EC 1.1.1.284). Catalysed by S-(hydroxymethyl)glutathione dehydrogenase / alcohol dehydrogenase: AV940_15315.
S-Formylglutathione <=> Formate. S-Formylglutathione + H2O <=> Formate + Glutathione (R00527, EC 3.1.2.12). Catalysed by S-formylglutathione hydrolase: AV940_16660.
D-Gluconic acid <=> 6-Phospho-D-gluconate. ATP + D-Gluconic acid <=> ADP + 6-Phospho-D-gluconate (R01737, EC 2.7.1.12). Catalysed by gluconokinase: AV940_06130, AV940_06695.
2-Dehydro-3-deoxy-D-gluconate <=> (4S)-4,6-Dihydroxy-2,5-dioxohexanoate. 2-Dehydro-3-deoxy-D-gluconate + NAD+ <=> (4S)-4,6-Dihydroxy-2,5-dioxohexanoate + NADH + H+ (R01542, EC 1.1.1.127). Catalysed by 2-dehydro-3-deoxy-D-gluconate 5-dehydrogenase: AV940_03105, AV940_11570.
L-Aspartate 4-semialdehyde <=> (2S,4S)-4-Hydroxy-2,3,4,5-tetrahydrodipicolinate. L-Aspartate 4-semialdehyde + Pyruvate <=> (2S,4S)-4-Hydroxy-2,3,4,5-tetrahydrodipicolinate + H2O (R10147, EC 4.3.3.7). Catalysed by 4-hydroxy-tetrahydrodipicolinate synthase: AV940_01300, AV940_05830.
3-Hydroxypimeloyl-CoA <=> 3-Oxopimeloyl-CoA. 3-Hydroxypimeloyl-CoA + NAD+ <=> 3-Oxopimeloyl-CoA + NADH + H+ (R05305, EC 1.1.1.35). Catalysed by 3-hydroxyacyl-CoA dehydrogenase / enoyl-CoA hydratase / 3-hydroxybutyryl-CoA epimerase: fadJ; 3-hydroxyacyl-CoA dehydrogenase / enoyl-CoA hydratase / 3-hydroxybutyryl-CoA epimerase / enoyl-CoA isomerase: fadB; 3-hydroxyacyl-CoA dehydrogenase: AV940_02790.
3-Oxopimeloyl-CoA <=> Glutaryl-CoA. 3-Oxopimeloyl-CoA + CoA <=> Glutaryl-CoA + Acetyl-CoA (R05586, EC 2.3.1.16). Catalysed by acetyl-CoA acyltransferase: fadA, AV940_08850.
Xanthine <=> Urate. Xanthine + NAD+ + H2O <=> Urate + NADH + H+ (R02103, EC 1.17.1.4). Catalysed by xanthine dehydrogenase YagR molybdenum-binding subunit: AV940_12070; xanthine dehydrogenase YagS FAD-binding subunit: AV940_12075; xanthine dehydrogenase small subunit: AV940_07570; xanthine dehydrogenase large subunit: AV940_07575; xanthine dehydrogenase YagT iron-sulfur-binding subunit: AV940_12080.
5-Hydroxyisourate <=> 5-Hydroxy-2-oxo-4-ureido-2,5-dihydro-1H-imidazole-5-carboxylate. 5-Hydroxyisourate + H2O <=> 5-Hydroxy-2-oxo-4-ureido-2,5-dihydro-1H-imidazole-5-carboxylate (R06601, EC 3.5.2.17). Catalysed by 5-hydroxyisourate hydrolase: AV940_07590.
5-Hydroxy-2-oxo-4-ureido-2,5-dihydro-1H-imidazole-5-carboxylate <=> (S)-Allantoin. 5-Hydroxy-2-oxo-4-ureido-2,5-dihydro-1H-imidazole-5-carboxylate <=> (S)-Allantoin + CO2 (R06604, EC 4.1.1.97). Catalysed by 2-oxo-4-hydroxy-4-carboxy-5-ureidoimidazoline decarboxylase: AV940_07585.
(S)-Allantoin <=> Allantoate. (S)-Allantoin + H2O <=> Allantoate (R02425, EC 3.5.2.5). Catalysed by allantoinase: AV940_07560.
Ammonia <=> L-Glutamine. ATP + L-Glutamate + Ammonia <=> ADP + Orthophosphate + L-Glutamine (R00253, EC 6.3.1.2). Catalysed by glutamine synthetase: glnA (AV940_15795).
Allantoate <=> (S)-Ureidoglycine. Allantoate + H2O <=> (S)-Ureidoglycine + Ammonia + CO2 (R02423, EC 3.5.3.9). Catalysed by allantoate deiminase: AV940_07495.
Acrylic acid <=> Acrylamide. Acrylic acid + Ammonia <=> Acrylamide + H2O (R05551, EC 3.5.1.4). Catalysed by amidase: AV940_07475, AV940_18880.
3'-Phosphoadenylyl sulfate <=> Adenylyl sulfate. 3'-Phosphoadenylyl sulfate + H2O <=> Adenylyl sulfate + Orthophosphate (R00508, EC 3.1.3.7). Catalysed by 3'(2'), 5'-bisphosphate nucleotidase: AV940_08920, AV940_19070.
Thiosulfate <=> Sulfite. Thiosulfate + Cyanide ion <=> Sulfite + Thiocyanate (R01931, EC 2.8.1.1). Catalysed by thiosulfate/3-mercaptopyruvate sulfurtransferase: AV940_05415; thiosulfate sulfurtransferase: AV940_00340.
Parapyruvate <=> Pyruvate. Parapyruvate <=> 2 Pyruvate (R00008, EC 4.1.3.17). Catalysed by 4-hydroxy-4-methyl-2-oxoglutarate aldolase: AV940_17870.
D-Glucose 1-phosphate <=> UDP-glucose. UTP + D-Glucose 1-phosphate <=> Diphosphate + UDP-glucose (R00289, EC 2.7.7.9). Catalysed by UTP--glucose-1-phosphate uridylyltransferase: AV940_04755.
UDP-glucose <=> UDP-glucuronate. UDP-glucose + H2O + 2 NAD+ <=> UDP-glucuronate + 2 NADH + 2 H+ (R00286, EC 1.1.1.22). Catalysed by UDPglucose 6-dehydrogenase: AV940_17150.
4-Carboxy-4-hydroxy-2-oxoadipate <=> Pyruvate + Oxaloacetate. 4-Carboxy-4-hydroxy-2-oxoadipate <=> Oxaloacetate + Pyruvate (R00350, EC 4.1.3.17). Catalysed by 4-hydroxy-4-methyl-2-oxoglutarate aldolase: AV940_17870.
O-Phospho-L-serine <=> L-Serine. O-Phospho-L-serine + H2O <=> L-Serine + Orthophosphate (R00582, EC 3.1.3.3). Catalysed by phosphoserine phosphatase: AV940_12895.
(R)-Lactate <=> Pyruvate. (R)-Lactate + NAD+ <=> Pyruvate + NADH + H+ (R00704, EC 1.1.1.28). Catalysed by D-lactate dehydrogenase: AV940_10260.
Ethanol <=> Acetaldehyde. Ethanol + NADP+ <=> Acetaldehyde + NADPH + H+ (R00746, EC 1.1.1.2). Catalysed by alcohol/geraniol dehydrogenase (NADP+): AV940_07845.
Ethanol <=> Acetaldehyde. Ethanol + NAD+ <=> Acetaldehyde + NADH + H+ (R00754, EC 1.1.1.1). Catalysed by S-(hydroxymethyl)glutathione dehydrogenase / alcohol dehydrogenase: AV940_15315.
D-Fructose 1-phosphate <=> Glycerone phosphate. D-Fructose 1-phosphate <=> Glycerone phosphate + D-Glyceraldehyde (R02568, EC 4.1.2.13). Catalysed by fructose-bisphosphate aldolase, class I: AV940_04185.
alpha-D-Glucose <=> beta-D-Glucose (R01602, EC 5.1.3.3). Catalysed by aldose 1-epimerase: AV940_01180.
beta-D-Glucose <=> beta-D-Glucose 6-phosphate. ATP + beta-D-Glucose <=> ADP + beta-D-Glucose 6-phosphate (R01600, EC 2.7.1.2). Catalysed by glucokinase: glk (AV940_11455).
alpha-D-Glucose <=> alpha-D-Glucose 6-phosphate. ATP + alpha-D-Glucose <=> ADP + alpha-D-Glucose 6-phosphate (R01786, EC 2.7.1.2). Catalysed by glucokinase: glk.
D-Glucose 1-phosphate <=> alpha-D-Glucose 6-phosphate (R00959, EC 5.4.2.2). Catalysed by phosphoglucomutase: AV940_07715.
Butanoyl-CoA <=> Crotonoyl-CoA. Butanoyl-CoA + NAD+ <=> Crotonoyl-CoA + NADH + H+ (R01171, EC 1.3.1.44). Catalysed by enoyl-[acyl-carrier protein] reductase / trans-2-enoyl-CoA reductase (NAD+): AV940_16910.
D-Glucuronate <=> D-Fructuronate (R01482, EC 5.3.1.12). Catalysed by glucuronate isomerase: AV940_11605.
Pyridoxamine <=> Pyridoxal. Pyridoxamine + H2O + Oxygen <=> Pyridoxal + Ammonia + Hydrogen peroxide (R01710, EC 1.4.3.5). Catalysed by pyridoxamine 5'-phosphate oxidase: AV940_06815, AV940_12910.
Pyridoxine <=> Pyridoxal. Pyridoxine + Oxygen <=> Pyridoxal + Hydrogen peroxide (R01711, EC 1.4.3.5). Catalysed by pyridoxamine 5'-phosphate oxidase: AV940_06815, AV940_12910.
L-Homoserine <=> O-Phospho-L-homoserine. ATP + L-Homoserine <=> ADP + O-Phospho-L-homoserine (R01771, EC 2.7.1.39). Catalysed by homoserine kinase: AV940_15300.
O-Phospho-L-homoserine <=> L-Threonine. O-Phospho-L-homoserine + H2O <=> L-Threonine + Orthophosphate (R01466, EC 4.2.3.1). Catalysed by threonine synthase: AV940_15295.
L-Homoserine <=> L-Aspartate 4-semialdehyde. L-Homoserine + NAD+ <=> L-Aspartate 4-semialdehyde + NADH + H+ (R01773, EC 1.1.1.3). Catalysed by bifunctional aspartokinase / homoserine dehydrogenase 1: thrA.
L-Homoserine <=> L-Aspartate 4-semialdehyde. L-Homoserine + NADP+ <=> L-Aspartate 4-semialdehyde + NADPH + H+ (R01775, EC 1.1.1.3). Catalysed by bifunctional aspartokinase / homoserine dehydrogenase 1: thrA.
L-Homoserine <=> O-Succinyl-L-homoserine. Succinyl-CoA + L-Homoserine <=> CoA + O-Succinyl-L-homoserine (R01777, EC 2.3.1.46). Catalysed by homoserine O-acetyltransferase/O-succinyltransferase: AV940_08040; homoserine O-succinyltransferase/O-acetyltransferase: AV940_09635.
Pectin <=> Pectate. Pectin + n H2O <=> n Methanol + Pectate (R02362, EC 3.1.1.11). Catalysed by pectinesterase: AV940_11640.
Pectate <=> 4-(4-Deoxy-alpha-D-gluc-4-enuronosyl)-D-galacturonate. Pectate <=> 4-(4-Deoxy-alpha-D-gluc-4-enuronosyl)-D-galacturonate + Pectate (R02361, EC 4.2.2.2). Catalysed by pectate lyase: AV940_15595, AV940_15615.
(S)-Lactaldehyde <=> (S)-Lactate. (S)-Lactaldehyde + NAD+ + H2O <=> (S)-Lactate + NADH + H+ (R01446, EC 1.2.1.22). Catalysed by lactaldehyde dehydrogenase / glycolaldehyde dehydrogenase: AV940_00580, AV940_03100.
D-Mannonate <=> D-Fructuronate. D-Mannonate + NAD+ <=> D-Fructuronate + NADH + H+ (R02454, EC 1.1.1.57). Catalysed by fructuronate reductase: AV940_11610.
(4R,7R)-4-Isopropenyl-7-methyl-2-oxo-oxepanone <=> (3R)-6-Hydroxy-3-isopropenyl-heptanoate. (4R,7R)-4-Isopropenyl-7-methyl-2-oxo-oxepanone + H2O <=> (3R)-6-Hydroxy-3-isopropenyl-heptanoate (R06390, EC 3.1.1.83). Catalysed by epsilon-lactone hydrolase: AV940_17770.
epsilon-Caprolactone <=> 6-Hydroxyhexanoic acid. epsilon-Caprolactone + H2O <=> 6-Hydroxyhexanoic acid (R03751, EC 3.1.1.83). Catalysed by epsilon-lactone hydrolase: AV940_17770.
N-Succinyl-LL-2,6-diaminoheptanedioate <=> LL-2,6-Diaminoheptanedioate. N-Succinyl-LL-2,6-diaminoheptanedioate + H2O <=> Succinate + LL-2,6-Diaminoheptanedioate (R02734, EC 3.5.1.18). Catalysed by succinyl-diaminopimelate desuccinylase: AV940_07675, AV940_13120.
LL-2,6-Diaminoheptanedioate <=> meso-2,6-Diaminoheptanedioate (R02735, EC 5.1.1.7). Catalysed by diaminopimelate epimerase: dapF (AV940_01080).
meso-2,6-Diaminoheptanedioate <=> L-Lysine. meso-2,6-Diaminoheptanedioate <=> L-Lysine + CO2 (R00451, EC 4.1.1.20). Catalysed by diaminopimelate decarboxylase: AV940_01085.
Geraniol <=> Geranial. Geraniol + NADP+ <=> Geranial + NADPH + H+ (R03581, EC 1.1.1.183). Catalysed by alcohol/geraniol dehydrogenase (NADP+): AV940_07845.
3-Hydroxy-3-(4-methylpent-3-en-1-yl)glutaryl-CoA <=> 7-Methyl-3-oxo-6-octenoyl-CoA. 3-Hydroxy-3-(4-methylpent-3-en-1-yl)glutaryl-CoA <=> 7-Methyl-3-oxo-6-octenoyl-CoA + Acetate (R08090, EC 4.1.3.4). Catalysed by hydroxymethylglutaryl-CoA lyase: AV940_07140, AV940_14355.
7-Methyl-3-oxo-6-octenoyl-CoA <=> 5-Methylhex-4-enoyl-CoA + Acetyl-CoA. 7-Methyl-3-oxo-6-octenoyl-CoA + CoA <=> 5-Methylhex-4-enoyl-CoA + Acetyl-CoA (R08091, EC 2.3.1.16). Catalysed by acetyl-CoA acyltransferase: fadA, AV940_08850.
(2E)-5-Methylhexa-2,4-dienoyl-CoA <=> 3-Hydroxy-5-methylhex-4-enoyl-CoA. (2E)-5-Methylhexa-2,4-dienoyl-CoA + H2O <=> 3-Hydroxy-5-methylhex-4-enoyl-CoA (R08093, EC 4.2.1.17). Catalysed by 3-hydroxyacyl-CoA dehydrogenase / enoyl-CoA hydratase / 3-hydroxybutyryl-CoA epimerase: fadJ; 3-hydroxyacyl-CoA dehydrogenase / enoyl-CoA hydratase / 3-hydroxybutyryl-CoA epimerase / enoyl-CoA isomerase: fadB.
3-Hydroxy-5-methylhex-4-enoyl-CoA <=> 5-Methyl-3-oxo-4-hexenoyl-CoA. 3-Hydroxy-5-methylhex-4-enoyl-CoA + NAD+ <=> 5-Methyl-3-oxo-4-hexenoyl-CoA + NADH + H+ (R08094, EC 1.1.1.35). Catalysed by 3-hydroxyacyl-CoA dehydrogenase / enoyl-CoA hydratase / 3-hydroxybutyryl-CoA epimerase: fadJ; 3-hydroxyacyl-CoA dehydrogenase / enoyl-CoA hydratase / 3-hydroxybutyryl-CoA epimerase / enoyl-CoA isomerase: fadB.
5-Methyl-3-oxo-4-hexenoyl-CoA <=> 3-Methylcrotonyl-CoA. 5-Methyl-3-oxo-4-hexenoyl-CoA + CoA <=> 3-Methylcrotonyl-CoA + Acetyl-CoA (R08095, EC 2.3.1.16). Catalysed by acetyl-CoA acyltransferase: fadA, AV940_08850.
O-Phospho-L-serine <=> 3-Phosphonooxypyruvate. O-Phospho-L-serine + 2-Oxoglutarate <=> 3-Phosphonooxypyruvate + L-Glutamate (R04173, EC 2.6.1.52). Catalysed by phosphoserine aminotransferase: AV940_05635.
2,3,4,5-Tetrahydrodipicolinate <=> (2S,4S)-4-Hydroxy-2,3,4,5-tetrahydrodipicolinate. 2,3,4,5-Tetrahydrodipicolinate + NAD+ + H2O <=> (2S,4S)-4-Hydroxy-2,3,4,5-tetrahydrodipicolinate + NADH + H+ (R04198, EC 1.17.1.8). Catalysed by 4-hydroxy-tetrahydrodipicolinate reductase: AV940_07980.
2,3,4,5-Tetrahydrodipicolinate <=> (2S,4S)-4-Hydroxy-2,3,4,5-tetrahydrodipicolinate. 2,3,4,5-Tetrahydrodipicolinate + NADP+ + H2O <=> (2S,4S)-4-Hydroxy-2,3,4,5-tetrahydrodipicolinate + NADPH + H+ (R04199, EC 1.17.1.8). Catalysed by 4-hydroxy-tetrahydrodipicolinate reductase: AV940_07980.
Protoanemonin <=> cis-Acetylacrylate. Protoanemonin + H2O <=> cis-Acetylacrylate (R05510, EC 3.1.1.45). Catalysed by carboxymethylenebutenolidase: AV940_13965.
2,3,4,5-Tetrahydrodipicolinate <=> N-Succinyl-2-L-amino-6-oxoheptanedioate. Succinyl-CoA + 2,3,4,5-Tetrahydrodipicolinate + H2O <=> CoA + N-Succinyl-2-L-amino-6-oxoheptanedioate (R04365, EC 2.3.1.117). Catalysed by 2,3,4,5-tetrahydropyridine-2,6-dicarboxylate N-succinyltransferase: dapD (AV940_04870).
N-Succinyl-LL-2,6-diaminoheptanedioate <=> N-Succinyl-2-L-amino-6-oxoheptanedioate. N-Succinyl-LL-2,6-diaminoheptanedioate + 2-Oxoglutarate <=> N-Succinyl-2-L-amino-6-oxoheptanedioate + L-Glutamate (R04475, EC 2.6.1.17). Catalysed by acetylornithine/N-succinyldiaminopimelate aminotransferase: AV940_02035.
cis-4-Carboxymethylenebut-2-en-4-olide <=> 2-Maleylacetate. cis-4-Carboxymethylenebut-2-en-4-olide + H2O <=> 2-Maleylacetate (R03893, EC 3.1.1.45). Catalysed by carboxymethylenebutenolidase: AV940_13965.
Ethanol <=> Acetaldehyde. Ethanol + 2 Ferricytochrome c <=> 2 Ferrocytochrome c + Acetaldehyde + 2 H+ (R05198, EC 1.1.2.8). Catalysed by alcohol dehydrogenase (cytochrome c): AV940_16130.
1,2-Dichloroethane <=> 2-Chloroethanol. 1,2-Dichloroethane + H2O <=> 2-Chloroethanol + Hydrochloric acid (R05284, EC 3.8.1.5). Catalysed by haloalkane dehalogenase: AV940_02785.
2-Chloroethanol <=> Chloroacetaldehyde. 2-Chloroethanol + 2 Ferricytochrome c <=> Chloroacetaldehyde + 2 Ferrocytochrome c + 2 H+ (R05285, EC 1.1.2.8). Catalysed by alcohol dehydrogenase (cytochrome c): AV940_16130.
Chloroacetaldehyde <=> Chloroacetic acid. Chloroacetaldehyde + NAD+ + H2O <=> Chloroacetic acid + NADH + H+ (R05286, EC 1.2.1.3). Catalysed by aldehyde dehydrogenase (NAD+): AV940_02510.
Chloroacetic acid <=> Glycolate. Chloroacetic acid + H2O <=> Glycolate + Hydrochloric acid (R05287, EC 3.8.1.2). Catalysed by 2-haloacid dehalogenase: AV940_01635, AV940_06915.
trans-1,3-Dichloropropene <=> trans-3-Chloro-2-propene-1-ol. trans-1,3-Dichloropropene + H2O <=> trans-3-Chloro-2-propene-1-ol + Hydrochloric acid (R05367, EC 3.8.1.5). Catalysed by haloalkane dehalogenase: AV940_02785.
trans-3-Chloro-2-propene-1-ol <=> trans-3-Chloroallyl aldehyde. trans-3-Chloro-2-propene-1-ol + NAD+ <=> trans-3-Chloroallyl aldehyde + NADH + H+ (R05233, EC 1.1.1.1). Catalysed by S-(hydroxymethyl)glutathione dehydrogenase / alcohol dehydrogenase: AV940_15315.
trans-3-Chloroallyl aldehyde <=> trans-3-Chloroacrylic acid. trans-3-Chloroallyl aldehyde + H2O <=> trans-3-Chloroacrylic acid + 2 H+ (R05237, EC 1.2.1.3). Catalysed by aldehyde dehydrogenase (NAD+): AV940_02510.
cis-1,3-Dichloropropene <=> cis-3-Chloro-2-propene-1-ol. cis-1,3-Dichloropropene + H2O <=> cis-3-Chloro-2-propene-1-ol + Hydrochloric acid (R05368, EC 3.8.1.5). Catalysed by haloalkane dehalogenase: AV940_02785.
cis-3-Chloro-2-propene-1-ol <=> cis-3-Chloroallyl aldehyde. cis-3-Chloro-2-propene-1-ol + NAD+ <=> cis-3-Chloroallyl aldehyde + NADH + H+ (R05234, EC 1.1.1.1). Catalysed by S-(hydroxymethyl)glutathione dehydrogenase / alcohol dehydrogenase: AV940_15315.
cis-3-Chloroallyl aldehyde <=> cis-3-Chloroacrylic acid. cis-3-Chloroallyl aldehyde + H2O <=> cis-3-Chloroacrylic acid + 2 H+ (R05238, EC 1.2.1.3). Catalysed by aldehyde dehydrogenase (NAD+): AV940_02510.
1,3,4,6-Tetrachloro-1,4-cyclohexadiene <=> 2,4,5-Trichloro-2,5-cyclohexadiene-1-ol. 1,3,4,6-Tetrachloro-1,4-cyclohexadiene + H2O <=> 2,4,5-Trichloro-2,5-cyclohexadiene-1-ol + Hydrochloric acid (R05369, EC 3.8.1.5). Catalysed by haloalkane dehalogenase: AV940_02785.
2,4,5-Trichloro-2,5-cyclohexadiene-1-ol <=> 2,5-Dichloro-2,5-cyclohexadiene-1,4-diol. 2,4,5-Trichloro-2,5-cyclohexadiene-1-ol + H2O <=> 2,5-Dichloro-2,5-cyclohexadiene-1,4-diol + Hydrochloric acid (R05370, EC 3.8.1.5). Catalysed by haloalkane dehalogenase: AV940_02785.
Benzoylacetyl-CoA <=> Benzoyl-CoA. Benzoylacetyl-CoA + CoA <=> Benzoyl-CoA + Acetyl-CoA (R05506, EC 2.3.1.16). Catalysed by acetyl-CoA acyltransferase: fadA, AV940_08850.
Phenylpropanoate <=> cis-3-(Carboxy-ethyl)-3,5-cyclo-hexadiene-1,2-diol. Phenylpropanoate + Oxygen + NADH + H+ <=> cis-3-(Carboxy-ethyl)-3,5-cyclo-hexadiene-1,2-diol + NAD+ (R06782, EC 1.14.12.19). Catalysed by 3-phenylpropionate/trans-cinnamate dioxygenase ferredoxin reductase component: AV940_03150.
cis-2-Chloro-4-carboxymethylenebut-2-en-1,4-olide <=> 2-Chloromaleylacetate. cis-2-Chloro-4-carboxymethylenebut-2-en-1,4-olide + H2O <=> 2-Chloromaleylacetate (R05511, EC 3.1.1.45). Catalysed by carboxymethylenebutenolidase: AV940_13965.
trans-4-Carboxymethylenebut-2-en-4-olide <=> 2-Maleylacetate. trans-4-Carboxymethylenebut-2-en-4-olide + H2O <=> 2-Maleylacetate (R06838, EC 3.1.1.45). Catalysed by carboxymethylenebutenolidase: AV940_13965.
D-Mannonate <=> 2-Dehydro-3-deoxy-D-gluconate. D-Mannonate <=> 2-Dehydro-3-deoxy-D-gluconate + H2O (R05606, EC 4.2.1.8). Catalysed by mannonate dehydratase: AV940_11695.
(4S,7R)-4-Isopropenyl-7-methyl-2-oxo-oxepanone <=> (3S)-6-Hydroxy-3-isopropenyl-heptanoate. (4S,7R)-4-Isopropenyl-7-methyl-2-oxo-oxepanone + H2O <=> (3S)-6-Hydroxy-3-isopropenyl-heptanoate (R06392, EC 3.1.1.83). Catalysed by epsilon-lactone hydrolase: AV940_17770.
2,5-Dichloro-carboxymethylenebut-2-en-4-olide <=> 2,5-Dichloro-4-oxohex-2-enedioate. 2,5-Dichloro-carboxymethylenebut-2-en-4-olide + H2O <=> 2,5-Dichloro-4-oxohex-2-enedioate (R06835, EC 3.1.1.45). Catalysed by carboxymethylenebutenolidase: AV940_13965.
1-Hydroxymethylnaphthalene <=> 1-Naphthaldehyde. 1-Hydroxymethylnaphthalene + NAD+ <=> 1-Naphthaldehyde + NADH + H+ (R06917, EC 1.1.1.1). Catalysed by S-(hydroxymethyl)glutathione dehydrogenase / alcohol dehydrogenase: AV940_15315.
(2-Naphthyl)methanol <=> 2-Naphthaldehyde. (2-Naphthyl)methanol + NAD+ <=> 2-Naphthaldehyde + NADH + H+ (R06927, EC 1.1.1.1). Catalysed by S-(hydroxymethyl)glutathione dehydrogenase / alcohol dehydrogenase: AV940_15315.
2-Phenylacetamide <=> Phenylacetic acid. 2-Phenylacetamide + H2O <=> Phenylacetic acid + Ammonia (R02540, EC 3.5.1.4). Catalysed by amidase: AV940_07475, AV940_18880.
beta-1,2,3,4,5,6-Hexachlorocyclohexane <=> beta-2,3,4,5,6-Pentachlorocyclohexanol. beta-1,2,3,4,5,6-Hexachlorocyclohexane + H2O <=> beta-2,3,4,5,6-Pentachlorocyclohexanol + Hydrochloric acid (R07669, EC 3.8.1.5). Catalysed by haloalkane dehalogenase: AV940_02785.
beta-2,3,4,5,6-Pentachlorocyclohexanol <=> beta-2,3,5,6-Tetrachloro-1,4-cyclohexanediol. beta-2,3,4,5,6-Pentachlorocyclohexanol + H2O <=> beta-2,3,5,6-Tetrachloro-1,4-cyclohexanediol + Hydrochloric acid (R07670, EC 3.8.1.5). Catalysed by haloalkane dehalogenase: AV940_02785.
Thiobenzamide <=> Thiobenzamide S-oxide. Thiobenzamide + Oxygen + NADPH + H+ <=> Thiobenzamide S-oxide + NADP+ + H2O (R07836, EC 1.14.13.-). Catalysed by monooxygenase: AV940_14245.
Thiobenzamide S-oxide <=> Thiobenzamide S,S-dioxide. Thiobenzamide S-oxide + NADPH + H+ + Oxygen <=> Thiobenzamide S,S-dioxide + NADP+ + H2O (R07837, EC 1.14.13.-). Catalysed by monooxygenase: AV940_14245.
Benzamide <=> Benzoate. Benzamide + H2O <=> Benzoate + Ammonia (R05590, EC 3.5.1.4). Catalysed by amidase: AV940_07475, AV940_18880.
Trinitrotoluene <=> 4-Hydroxylamino-2,6-dinitrotoluene. Trinitrotoluene + 2 NADPH + 2 H+ <=> 4-Hydroxylamino-2,6-dinitrotoluene + 2 NADP+ + H2O (R08014, EC 1.-.-.-). Catalysed by N-ethylmaleimide reductase: AV940_15690.
Trinitrotoluene <=> 4-Hydroxylamino-2,6-dinitrotoluene. Trinitrotoluene + 2 NADH + 2 H+ <=> 4-Hydroxylamino-2,6-dinitrotoluene + 2 NAD+ + H2O (R08017, EC 1.-.-.-). Catalysed by N-ethylmaleimide reductase: AV940_15690.
Trinitrotoluene <=> 2-Hydroxylamino-4,6-dinitrotoluene. Trinitrotoluene + 2 NADH + 2 H+ <=> 2-Hydroxylamino-4,6-dinitrotoluene + 2 NAD+ + H2O (R08042, EC 1.-.-.-). Catalysed by N-ethylmaleimide reductase: AV940_15690.
Nerol <=> cis-Citral. Nerol + NADP+ <=> cis-Citral + NADPH + H+ (R08083, EC 1.1.1.183). Catalysed by alcohol/geraniol dehydrogenase (NADP+): AV940_07845.
5-Fluoromuconolactone <=> 2-Maleylacetate. 5-Fluoromuconolactone + H2O <=> 2-Maleylacetate + Hydrofluoric acid (R08120, EC 3.1.1.45). Catalysed by carboxymethylenebutenolidase: AV940_13965.
4-Fluoromuconolactone <=> 2-Maleylacetate. 4-Fluoromuconolactone + H2O <=> 2-Maleylacetate + Hydrofluoric acid (R08121, EC 3.1.1.45). Catalysed by carboxymethylenebutenolidase: AV940_13965.
2,3,5-Trichlorodienelactone <=> 2,3,5-Trichloromaleylacetate. 2,3,5-Trichlorodienelactone + H2O <=> 2,3,5-Trichloromaleylacetate (R09136, EC 3.1.1.45). Catalysed by carboxymethylenebutenolidase: AV940_13965.
3-Chloro-2-methyldienelactone <=> 3-Chloro-2-methylmaleylacetate. 3-Chloro-2-methyldienelactone + H2O <=> 3-Chloro-2-methylmaleylacetate (R09220, EC 3.1.1.45). Catalysed by carboxymethylenebutenolidase: AV940_13965.
2-Chloro-5-methyl-cis-dienelactone <=> 2-Chloro-5-methylmaleylacetate. 2-Chloro-5-methyl-cis-dienelactone + H2O <=> 2-Chloro-5-methylmaleylacetate (R09222, EC 3.1.1.45). Catalysed by carboxymethylenebutenolidase: AV940_13965.
Oxamate <=> Ammonia + Oxalate. Oxamate + H2O <=> Oxalate + Ammonia (R11617, EC 3.5.1.126). Catalysed by oxamate amidohydrolase: AV940_07480.
3,24-Dioxocholest-4-en-26-oyl-CoA <=> 3-Oxochol-4-en-24-oyl-CoA. 3,24-Dioxocholest-4-en-26-oyl-CoA + CoA <=> 3-Oxochol-4-en-24-oyl-CoA + Propanoyl-CoA (R13467, EC 2.3.1.16). Catalysed by acetyl-CoA acyltransferase: fadA, AV940_08850.
3,22-Dioxochol-4-en-24-oyl-CoA <=> 3-Oxopregnene-20-carboxyl-CoA. 3,22-Dioxochol-4-en-24-oyl-CoA + CoA <=> 3-Oxopregnene-20-carboxyl-CoA + Acetyl-CoA (R13471, EC 2.3.1.16). Catalysed by acetyl-CoA acyltransferase: fadA, AV940_08850.
3-[(3aS,4S,5R,7aS)-5-Hydroxy-7a-methyl-1-oxooctahydro-1H-inden-4-yl]-3-oxopropanoyl-CoA <=> (3aS,4S,5R,7aS)-5-Hydroxy-7a-methyl-1-oxooctahydro-1H-indene-4-carboxyl-CoA + Acetyl-CoA. 3-[(3aS,4S,5R,7aS)-5-Hydroxy-7a-methyl-1-oxooctahydro-1H-inden-4-yl]-3-oxopropanoyl-CoA + CoA <=> (3aS,4S,5R,7aS)-5-Hydroxy-7a-methyl-1-oxooctahydro-1H-indene-4-carboxyl-CoA + Acetyl-CoA (R13479, EC 2.3.1.16). Catalysed by acetyl-CoA acyltransferase: fadA, AV940_08850.
9-Carboxy-6-methyl-3,7-dioxononanoyl-CoA <=> 7-Carboxy-4-methyl-5-oxoheptanoyl-CoA. 9-Carboxy-6-methyl-3,7-dioxononanoyl-CoA + CoA <=> 7-Carboxy-4-methyl-5-oxoheptanoyl-CoA + Acetyl-CoA (R13483, EC 2.3.1.16). Catalysed by acetyl-CoA acyltransferase: fadA, AV940_08850.

[Other genes on the map]
AV940_11575: 5-keto-4-deoxyuronate isomerase [K01815; EC 5.3.1.17]
AV940_03145: hypothetical protein [K04755]
AV940_16310: cupin [K26933; EC 4.2.99.25]

[Modules complete in this genome]
Pentose phosphate pathway (Pentose phosphate cycle) (M00004)
Pentose phosphate pathway, oxidative phase, glucose-6P => ribulose-5P (M00006)
Pentose phosphate pathway, non-oxidative phase, fructose-6P => ribose-5P (M00007)
Entner-Doudoroff pathway, glucose-6P => glyceraldehyde-3P + pyruvate (M00008)
Assimilatory sulfate reduction, sulfate => H2S (M00176)
Phosphate acetyltransferase-acetate kinase pathway, acetyl-CoA => acetate (M00579)
CAM (Crassulacean acid metabolism), dark (M00168)
Methylcitrate cycle (M00982)

[Related pathways]
Glycolysis / Gluconeogenesis; Citrate cycle (TCA cycle); Pentose phosphate pathway; Fructose and mannose metabolism; Ascorbate and aldarate metabolism; Purine metabolism; Glycine, serine and threonine metabolism; Lysine biosynthesis; Lysine degradation; Tyrosine metabolism; Phenylalanine metabolism; Chlorocyclohexane and chlorobenzene degradation; Benzoate degradation; Fluorobenzoate degradation; Inositol phosphate metabolism; Pyruvate metabolism; Toluene degradation; Chloroalkane and chloroalkene degradation; Naphthalene degradation; Aminobenzoate degradation; Glyoxylate and dicarboxylate metabolism; Nitrotoluene degradation; Styrene degradation; Methane metabolism; Carbon fixation by Calvin cycle; Other carbon fixation pathways; Vitamin B6 metabolism; Nicotinate and nicotinamide metabolism; Limonene degradation; Pinene, camphor and geraniol degradation; Nitrogen metabolism; Sulfur metabolism; Caprolactam degradation
